peptidoglycan recycling I in an organism or community that the file does not name
Subsystem of MAGs_co_7478 (ParkinsonLab/ChickenGIT_modeling), a genome-scale metabolic model of an organism or community that the file does not name. It holds 12 reactions and 4 genes.

1. chitobiose N-acetylglucosaminohydrolase (rxn00016_c0), EC 3.2.1.52, 3.2.1.29, 3.2.1.30
   H2O + Chitobiose -> 2 N-Acetyl-D-glucosamine  (cytosol)
   Genes: MAGs_co_7478_fna154_608_2068

2. Phosphoenolpyruvate:UDP-N-acetyl-D-glucosamine 1-carboxyvinyl-transferase (rxn00461_c0), EC 2.5.1.7
   Phosphoenolpyruvate + UDP-N-acetylglucosamine -> Phosphate + UDP-N-acetylglucosamine enolpyruvate  (cytosol)
   Genes: MAGs_co_7478_fna14_3853_2636

3. N-Acetyl-D-glucosamine-6-phosphate amidohydrolase (rxn01484_c0), EC 3.5.1.25, 3.5.1.80
   H2O + N-Acetyl-D-glucosamine 6-phosphate -> Acetate + D-Glucosamine phosphate  (cytosol)
   Genes: MAGs_co_7478_fna6_348_1316

4. N-Acetyl-D-galactosamine 6-phosphate amidohydrolase (rxn03504_c0), EC 3.5.1.25, 3.5.1.80
   H2O + N-Acetyl-D-galactosamine 6-phosphate <-> Acetate + D-Galactosamine 6-phosphate  (cytosol)
   Genes: MAGs_co_7478_fna6_348_1316

5. D-Glucosamine 1-phosphate 1,6-phosphomutase (rxn01485_c0), EC 5.4.2.10
   D-Glucosamine1-phosphate <-> D-Glucosamine phosphate  (cytosol)
   Genes: MAGs_co_7478_fna150_234_1526

6. beta-D-Galactosyl-1,4-beta-D-glucosylceramide N-acetylhexosaminohydrolase (rxn02495_c0), EC 3.2.1.52, 3.2.1.29, 3.2.1.30
   H2O + GA2 -> LacCer + N-Acetyl-D-chondrosamine  (cytosol)
   Genes: MAGs_co_7478_fna154_608_2068

7. Trihexosylceramide N-acetylhexosaminohydrolase (rxn02922_c0), EC 3.2.1.52, 3.2.1.29, 3.2.1.30
   H2O + Globoside -> N-Acetyl-D-chondrosamine + Trihexosylceramide  (cytosol)
   Genes: MAGs_co_7478_fna154_608_2068

8. N-Acetyl-D-galactosaminyl-(N-acetylneuraminyl)-D-galactosyl-D- glucosylceramide N-acetylhexosaminohydrolase (rxn06737_c0), EC 3.2.1.52, 3.2.1.29, 3.2.1.30
   H2O + GM2 -> N-Acetyl-D-chondrosamine + GM3  (cytosol)
   Genes: MAGs_co_7478_fna154_608_2068

9. chitobiose N-acetylglucosaminohydrolase (rxn15005_c0), EC 3.2.1.52, 3.2.1.29, 3.2.1.30
   H2O + Chitobiose -> 2 N-Acetyl-beta-D-glucosamine  (cytosol)
   Genes: MAGs_co_7478_fna154_608_2068

10. beta-D-Galactosyl-1,4-beta-D-glucosylceramide N-acetylhexosaminohydrolase (rxn15406_c0), EC 3.2.1.52, 3.2.1.29, 3.2.1.30
   H2O + GA2 -> LacCer + N-Acetyl-beta-D-galactosamine  (cytosol)
   Genes: MAGs_co_7478_fna154_608_2068

11. Trihexosylceramide N-acetylhexosaminohydrolase (rxn15451_c0), EC 3.2.1.52, 3.2.1.29, 3.2.1.30
   H2O + Globoside -> Trihexosylceramide + N-Acetyl-beta-D-galactosamine  (cytosol)
   Genes: MAGs_co_7478_fna154_608_2068

12. N-Acetyl-D-galactosaminyl-(N-acetylneuraminyl)-D-galactosyl-D- glucosylceramide N-acetylhexosaminohydrolase (rxn15478_c0), EC 3.2.1.52, 3.2.1.29, 3.2.1.30
   H2O + GM2 -> GM3 + N-Acetyl-beta-D-galactosamine  (cytosol)
   Genes: MAGs_co_7478_fna154_608_2068